Cardiolipin Biosynthesis CL(14:0/20:5(5Z,8Z,11Z,14Z,17Z)/20:3(11Z,14Z,17Z)/18:1(9Z)) (SMP0202351)

Organism: Homo sapiens
Category: Metabolite Pathway / Metabolic

Reactions among these elements
1. Dihydroxyacetone phosphate + NADH => Glycerol 3-phosphate + NAD; catalyst: Glycerol-3-phosphate dehydrogenase [NAD(+)], cytoplasmic (GPD1)
2. CDP-DG(14:0/20:5(5Z,8Z,11Z,14Z,17Z)) + Glycerol 3-phosphate => PGP(14:0/20:5(5Z,8Z,11Z,14Z,17Z)) + Cytidine monophosphate; catalyst: CDP-diacylglycerol--glycerol-3-phosphate 3-phosphatidyltransferase, mitochondrial
3. Tetradecanoyl-CoA  + Glycerol 3-phosphate => Coenzyme A + LysoPA(14:0/0:0); catalyst: Glycerol-3-phosphate acyltransferase (GPAM), glycerol-3-phosphate acyltransferase
4. LysoPA(14:0/0:0) + Eicosapentaenoyl-CoA => Coenzyme A + PA(14:0/20:5(5Z,8Z,11Z,14Z,17Z)); catalyst: 1-Acyl-sn-glycerol-3-phosphate acyltransferase epsilon

Proteins
Glycerol-3-phosphate dehydrogenase [NAD(+)], cytoplasmic (GPD1, P21695); 1-Acyl-sn-glycerol-3-phosphate acyltransferase epsilon (AGPAT5, Q9NUQ2); Phosphatidate cytidylyltransferase 2 (CDS2, O95674); CDP-diacylglycerol--glycerol-3-phosphate 3-phosphatidyltransferase, mitochondrial (PGS1, Q32NB8); Phosphatidylglycerophosphatase and protein-tyrosine phosphatase 1 (PTPMT1, Q8WUK0); Cardiolipin synthase (CRLS1, Q9UJA2); Glycerol-3-phosphate acyltransferase

Genes in the diagram
GPAM

Metabolites
CDP-DG(14:0/20:5(5Z,8Z,11Z,14Z,17Z)); Coenzyme A; Cytidine monophosphate; Cytidine triphosphate; Dihydroxyacetone phosphate; Eicosapentaenoyl-CoA; Glycerol 3-phosphate; Hydrogen Ion; LysoPA(14:0/0:0); NAD; NADH; PA(14:0/20:5(5Z,8Z,11Z,14Z,17Z)); PG(16:0/16:0); PGP(14:0/20:5(5Z,8Z,11Z,14Z,17Z)); Phosphate; Pyrophosphate; Tetradecanoyl-CoA ; Water

Summary
Cardiolipin (CL) is an important component of the inner mitochondrial membrane where it constitutes about 20% of the total lipid composition. It is essential for the optimal function of numerous enzymes that are involved in mitochondrial energy metabolism (Wikipedia). Cardiolipin biosynthesis occurs mainly in the mitochondria, but there also exists an alternative synthesis route for CDP-diacylglycerol that takes place in the endoplasmic reticulum. This second route may supplement this pathway. All membrane-localized enzymes are coloured dark green in the image. First, dihydroxyacetone phosphate (or glycerone phosphate) from glycolysis is used by the cytosolic enzyme glycerol-3-phosphate dehydrogenase [NAD(+)] to synthesize sn-glycerol 3-phosphate. Second, the mitochondrial outer membrane enzyme glycerol-3-phosphate acyltransferase esterifies an acyl-group to the sn-1 position of sn-glycerol 3-phosphate to form 1-acyl-sn-glycerol 3-phosphate (lysophosphatidic acid or LPA). Third, the enzyme 1-acyl-sn-glycerol-3-phosphate acyltransferase converts LPA into phosphatidic acid (PA or 1,2-diacyl-sn-glycerol 3-phosphate) by esterifying an acyl-group to the sn-2 position of the glycerol backbone. PA is then transferred to the inner mitochondrial membrane to continue cardiolipin synthesis. Fourth, magnesium-dependent phosphatidate cytidylyltransferase catalyzes the conversion of PA into CDP-diacylglycerol. Fifth, CDP-diacylglycerol--glycerol-3-phosphate 3-phosphatidyltransferase synthesizes phosphatidylglycerophosphate (PGP). Sixth, phosphatidylglycerophosphatase and protein-tyrosine phosphatase dephosphorylates PGP to form phosphatidylglycerol (PG). Last, cardiolipin synthase catalyzes the synthesis of cardiolipin by transferring a phosphatidyl group from a second CDP-diacylglycerol to PG. It requires a divalent metal cation cofactor.

References
PMID 16678169, PMID 21173190, PMID 22409430, PMID 16460752, PMID 24549054, PMID 7772607, PMID 14702039, PMID 17974005